Pathway: Metabolic pathways - Desulforamulus ruminis (part 5 of 6)
KEGG pathway dru01100
Organism: Desulforamulus ruminis (Prokaryotes > Bacteria > Clostridia > Desulforamulus)
Derived from the reference map by orthology, which does not show that the pathway is active here.

## Further reactions
- L-erythro-4-Hydroxyglutamate <=> L-1-Pyrroline-3-hydroxy-5-carboxylate. L-1-Pyrroline-3-hydroxy-5-carboxylate + NADP+ + 2 H2O <=> L-erythro-4-Hydroxyglutamate + NADPH + H+ (R04445, EC 1.2.1.88). Catalysed by 1-pyrroline-5-carboxylate dehydrogenase: Desru_0540.
- L-erythro-4-Hydroxyglutamate <=> L-4-Hydroxyglutamate semialdehyde. L-erythro-4-Hydroxyglutamate + NADH + H+ <=> L-4-Hydroxyglutamate semialdehyde + NAD+ + H2O (R05051, EC 1.2.1.88). Catalysed by 1-pyrroline-5-carboxylate dehydrogenase: Desru_0540.
- Glyoxylate <=> Glycolate. Glycolate + Acceptor <=> Glyoxylate + Reduced acceptor (R00476, EC 1.1.99.14). Catalysed by glycolate dehydrogenase FAD-linked subunit: Desru_2138, Desru_2646; glycolate dehydrogenase iron-sulfur subunit: Desru_2137, Desru_2645.
- Ammonia <=> Hydroxylamine. Ammonia + NAD+ + H2O <=> Hydroxylamine + NADH + H+ (R00143, EC 1.7.99.1). Catalysed by hydroxylamine reductase: Desru_0594.
- Acetate <=> Acetyl-CoA. ATP + Acetate + CoA <=> ADP + Acetyl-CoA + Orthophosphate (R00229, EC 6.2.1.13). Catalysed by acetate---CoA ligase (ADP-forming): Desru_1724.
- Acetate <=> Acetyl adenylate. ATP + Acetate <=> Diphosphate + Acetyl adenylate (R00316, EC 6.2.1.1). Catalysed by acetyl-CoA synthetase: Desru_0761, Desru_1440.
- Acetyl adenylate <=> Acetyl-CoA. Acetyl adenylate + CoA <=> AMP + Acetyl-CoA (R00236, EC 6.2.1.1). Catalysed by acetyl-CoA synthetase: Desru_0761, Desru_1440.
- Acetaldehyde <=> Acetate. Acetaldehyde + NAD+ + H2O <=> Acetate + NADH + H+ (R00710, EC 1.2.1.3). Catalysed by aldehyde dehydrogenase (NAD+): Desru_3510.
- (S)-Lactate <=> (R)-Lactate (R01450, EC 5.1.2.1). Catalysed by lactate racemase: Desru_3370.
- Pyruvate <=> Acetyl phosphate. Pyruvate + Orthophosphate + Oxygen <=> Acetyl phosphate + Hydrogen peroxide + CO2 (R00207, EC 1.2.3.3). Catalysed by pyruvate oxidase: Desru_1972.
- Pyruvate <=> Acetyl-CoA. Pyruvate + CoA + NAD+ <=> Acetyl-CoA + CO2 + NADH + H+ (R00209, EC 1.2.1.104). Catalysed by dihydrolipoyl dehydrogenase: Desru_1663, Desru_2485, Desru_3401.
- Pyruvate <=> Acetyl-CoA. Acetyl-CoA + Formate <=> CoA + Pyruvate (R00212, EC 2.3.1.54). Catalysed by formate C-acetyltransferase: Desru_2158.
- L-Cysteate <=> 3-Sulfopyruvate. L-Cysteate + 2-Oxoglutarate <=> 3-Sulfopyruvate + L-Glutamate (R02433, EC 2.6.1.1). Catalysed by aspartate aminotransferase: Desru_2322; aspartate aminotransferase: Desru_2956.
- D-Alanine <=> D-Alanyl-D-alanine. ATP + 2 D-Alanine <=> ADP + Orthophosphate + D-Alanyl-D-alanine (R01150, EC 6.3.2.4). Catalysed by D-alanine-D-alanine ligase: Desru_2179.
- 3-Sulfinylpyruvate <=> 3-Sulfino-L-alanine. 3-Sulfino-L-alanine + 2-Oxoglutarate <=> 3-Sulfinylpyruvate + L-Glutamate (R02619, EC 2.6.1.1). Catalysed by aspartate aminotransferase: Desru_2322; aspartate aminotransferase: Desru_2956.
- L-Cysteine + [Enzyme]-cysteine <=> [Enzyme]-S-sulfanylcysteine. [Enzyme]-cysteine + L-Cysteine <=> [Enzyme]-S-sulfanylcysteine + L-Alanine (R07460, EC 2.8.1.7). Catalysed by cysteine desulfurase: Desru_3171.
- 2-Hydroxyethanesulfonate <=> Acetaldehyde. 2-Hydroxyethanesulfonate <=> Acetaldehyde + Sulfite (R12763, EC 4.4.1.38). Catalysed by isethionate sulfite-lyase: Desru_0475; isethionate sulfite-lyase activating enzyme: Desru_0476.
- Sulfoacetaldehyde <=> Acetyl phosphate. Sulfoacetaldehyde + Orthophosphate <=> Acetyl phosphate + Sulfite (R05651, EC 2.3.3.15). Catalysed by sulfoacetaldehyde acetyltransferase: Desru_0590, Desru_3834.
- Taurine <=> Sulfoacetaldehyde. Taurine + Pyruvate <=> Sulfoacetaldehyde + L-Alanine (R05652, EC 2.6.1.77). Catalysed by taurine-pyruvate aminotransferase: Desru_0589.
- Mercaptopyruvate <=> L-Cysteine. L-Cysteine + 2-Oxoglutarate <=> Mercaptopyruvate + Glutamate (R00896, EC 2.6.1.1). Catalysed by aspartate aminotransferase: Desru_2322; aspartate aminotransferase: Desru_2956.
- Phosphoenolpyruvate <=> Pyruvate. Nucleoside triphosphate + Pyruvate <=> NDP + Phosphoenolpyruvate (R02320, EC 2.7.1.40). Catalysed by pyruvate kinase: Desru_1355.
- Oxaloacetate <=> L-Aspartate. L-Aspartate + H2O + Oxygen <=> Oxaloacetate + Ammonia + Hydrogen peroxide (R00357, EC 1.4.3.16). Catalysed by L-aspartate oxidase: Desru_0242.
- Oxaloacetate <=> Pyruvate. Oxaloacetate + 2 Sodium cation <=> Pyruvate + CO2 + 2 Sodium cation (R12212, EC 7.2.4.2). Catalysed by oxaloacetate decarboxylase (Na+ extruding) subunit alpha: Desru_3082.
- Glycine <=> N,N-Dimethylglycine. 2 S-Adenosyl-L-methionine + Glycine <=> 2 S-Adenosyl-L-homocysteine + N,N-Dimethylglycine (R10060, EC 2.1.1.156). Catalysed by glycine/sarcosine N-methyltransferase: Desru_3318.
- L-Threonine <=> L-Threonine O-3-phosphate. L-Threonine + ATP <=> L-Threonine O-3-phosphate + ADP (R06531, EC 2.7.1.177). Catalysed by L-threonine kinase: Desru_0911.
- L-Threonine O-3-phosphate <=> D-1-Aminopropan-2-ol O-phosphate. L-Threonine O-3-phosphate <=> D-1-Aminopropan-2-ol O-phosphate + CO2 (R06530, EC 4.1.1.81). Catalysed by threonine-phosphate decarboxylase: Desru_0912.
- 2-Oxoglutarate <=> Succinyl-CoA. 2-Oxoglutarate + CoA + NAD+ <=> Succinyl-CoA + CO2 + NADH + H+ (R08549, EC 1.2.1.105). Catalysed by dihydrolipoyl dehydrogenase: Desru_1663, Desru_2485, Desru_3401.
- D-Glutamate <=> D-Glutamine. D-Glutamine + H2O <=> D-Glutamate + Ammonia (R01579, EC 3.5.1.2). Catalysed by phosphoribosylformylglycinamidine synthase subunit PurQ / glutaminase: Desru_1280.
- 5'-Methylthioadenosine <=> 5'-S-Methyl-5'-thioinosine. 5'-Methylthioadenosine + H2O <=> 5'-S-Methyl-5'-thioinosine + Ammonia (R09660, EC 3.5.4.31). Catalysed by 5-methylthioadenosine/S-adenosylhomocysteine deaminase: Desru_1791.
- 5'-S-Methyl-5'-thioinosine <=> S-Methyl-5-thio-D-ribose 1-phosphate. 5'-S-Methyl-5'-thioinosine + Orthophosphate <=> Hypoxanthine + S-Methyl-5-thio-D-ribose 1-phosphate (R09668, EC 2.4.2.44). Catalysed by 5'-methylthioinosine phosphorylase: Desru_1787.
- 4-Hydroxybutanoic acid <=> 4-Hydroxybutyryl-CoA. 4-Hydroxybutanoic acid + Acetyl-CoA <=> 4-Hydroxybutyryl-CoA + Acetate (R05336, EC 2.8.3.-). Catalysed by 4-hydroxybutyrate CoA-transferase: Desru_2682.
- (S)-3-Hydroxyisobutyrate <=> (S)-Methylmalonate semialdehyde. (S)-3-Hydroxyisobutyrate + NAD+ <=> (S)-Methylmalonate semialdehyde + NADH + H+ (R05066, EC 1.1.1.31). Catalysed by 3-hydroxyisobutyrate dehydrogenase: Desru_0547.
- (S)-Methylmalonate semialdehyde <=> Methylmalonate. (S)-Methylmalonate semialdehyde + NAD+ + H2O <=> Methylmalonate + NADH + H+ (R03869, EC 1.2.1.3). Catalysed by aldehyde dehydrogenase (NAD+): Desru_3510.
- (S)-4-Hydroxymandelate <=> 4-Hydroxyphenylglyoxylate. (S)-4-Hydroxymandelate + Oxygen <=> 4-Hydroxyphenylglyoxylate + Hydrogen peroxide (R06633, EC 1.1.3.46). Catalysed by 4-hydroxymandelate oxidase: Desru_2825.
- Itaconate <=> Itaconyl-CoA. ATP + Itaconate + CoA <=> ADP + Orthophosphate + Itaconyl-CoA (R02404, EC 6.2.1.5). Catalysed by succinyl-CoA synthetase alpha subunit: Desru_2252, Desru_3837; succinyl-CoA synthetase beta subunit: Desru_2253, Desru_3836.
- Glycerone phosphate <=> Methylglyoxal. Glycerone phosphate <=> Methylglyoxal + Orthophosphate (R01016, EC 4.2.3.3). Catalysed by methylglyoxal synthase: Desru_0768.
- D-Fructose 6-phosphate <=> D-Fructose 1,6-bisphosphate. Diphosphate + D-Fructose 6-phosphate <=> Orthophosphate + D-Fructose 1,6-bisphosphate (R00764, EC 2.7.1.90). Catalysed by ATP-dependent phosphofructokinase / diphosphate-dependent phosphofructokinase: Desru_2175, Desru_3861.
- GTP <=> Guanosine 3'-diphosphate 5'-triphosphate. ATP + GTP <=> AMP + Guanosine 3'-diphosphate 5'-triphosphate (R00429, EC 2.7.6.5). Catalysed by GTP diphosphokinase / guanosine-3',5'-bis(diphosphate) 3'-diphosphatase: Desru_3270.
- Guanosine 3'-diphosphate 5'-triphosphate <=> Guanosine 3',5'-bis(diphosphate). Guanosine 3'-diphosphate 5'-triphosphate + H2O <=> Guanosine 3',5'-bis(diphosphate) + Orthophosphate (R03409, EC 3.6.1.11, 3.6.1.40). Catalysed by exopolyphosphatase / guanosine-5'-triphosphate,3'-diphosphate pyrophosphatase: Desru_0195, Desru_2899.
- Guanosine 3',5'-bis(diphosphate) <=> GDP. Guanosine 3',5'-bis(diphosphate) + H2O <=> GDP + Diphosphate (R00336, EC 3.1.7.2). Catalysed by GTP diphosphokinase / guanosine-3',5'-bis(diphosphate) 3'-diphosphatase: Desru_3270.
- GDP <=> GTP. GTP + Pyruvate <=> GDP + Phosphoenolpyruvate (R00430, EC 2.7.1.40). Catalysed by pyruvate kinase: Desru_1355.
- Guanine <=> GMP. GMP + Diphosphate <=> Guanine + 5-Phospho-alpha-D-ribose 1-diphosphate (R01229, EC 2.4.2.22, 2.4.2.8). Catalysed by hypoxanthine phosphoribosyltransferase: Desru_1270; xanthine phosphoribosyltransferase: Desru_1584.
- Xanthine <=> Xanthosine 5'-phosphate. Xanthosine 5'-phosphate + Diphosphate <=> Xanthine + 5-Phospho-alpha-D-ribose 1-diphosphate (R02142, EC 2.4.2.22, 2.4.2.8). Catalysed by hypoxanthine phosphoribosyltransferase: Desru_1270; xanthine phosphoribosyltransferase: Desru_1584.
- Xanthosine 5'-phosphate <=> Xanthosine. Xanthosine 5'-phosphate + H2O <=> Xanthosine + Orthophosphate (R02719, EC 3.1.3.5). Catalysed by 5'/3'-nucleotidase: Desru_2214.
- dGTP <=> dGMP. dGTP + H2O <=> dGMP + Diphosphate (R01855, EC 3.6.1.-). Catalysed by XTP/dITP diphosphohydrolase: Desru_0933.
- dGTP <=> Deoxyguanosine. dGTP + H2O <=> Deoxyguanosine + Triphosphate (R01856, EC 3.1.5.1). Catalysed by dGTPase: Desru_1169.
- Deoxyguanosine <=> dGMP. dGMP + H2O <=> Deoxyguanosine + Orthophosphate (R01968, EC 3.1.3.5). Catalysed by 5'/3'-nucleotidase: Desru_2214.
- GTP <=> dGTP. GTP + Formate <=> dGTP + CO2 + H2O (R11633, EC 1.1.98.6). Catalysed by ribonucleoside-triphosphate reductase (formate): Desru_3327.
- Folinic acid <=> 5,10-Methenyltetrahydrofolate. ATP + Folinic acid + H+ <=> ADP + Orthophosphate + 5,10-Methenyltetrahydrofolate (R02301, EC 6.3.3.2). Catalysed by 5-formyltetrahydrofolate cyclo-ligase: Desru_0746.
- Tetrahydrofolate <=> 10-Formyltetrahydrofolate. L-Methionyl-tRNA + 10-Formyltetrahydrofolate <=> Tetrahydrofolate + N-Formylmethionyl-tRNA (R03940, EC 2.1.2.9). Catalysed by methionyl-tRNA formyltransferase: Desru_2313.
- Tetrahydrofolate <=> 5,10-Methenyltetrahydrofolate. 5'-Phosphoribosylglycinamide + 5,10-Methenyltetrahydrofolate + H2O <=> 5'-Phosphoribosyl-N-formylglycinamide + Tetrahydrofolate (R04326, EC 2.1.2.2). Catalysed by phosphoribosylglycinamide formyltransferase 1: Desru_1284.
- L-Methionine <=> Methanethiol. O-Acetyl-L-homoserine + Methanethiol <=> L-Methionine + Acetate (R00651, EC 2.5.1.49). Catalysed by O-acetylhomoserine (thiol)-lyase: Desru_1829.
- Adenylyl sulfate <=> P1,P4-Bis(5'-adenosyl)tetraphosphate. Adenylyl sulfate + ATP <=> Sulfate + P1,P4-Bis(5'-adenosyl)tetraphosphate (R01618, EC 2.7.7.53). Catalysed by ATP adenylyltransferase: Desru_1052.
- Adenosine <=> Adenine. Adenosine + Orthophosphate <=> Adenine + alpha-D-Ribose 1-phosphate (R01561, EC 2.4.2.1). Catalysed by purine-nucleoside/S-methyl-5'-thioadenosine phosphorylase / adenosine deaminase: Desru_3314.
- AMP <=> Adenine. AMP + Diphosphate <=> Adenine + 5-Phospho-alpha-D-ribose 1-diphosphate (R00190, EC 2.4.2.7). Catalysed by adenine phosphoribosyltransferase: Desru_3271.
- P1,P4-Bis(5'-adenosyl)tetraphosphate <=> ADP. ADP + ATP <=> Orthophosphate + P1,P4-Bis(5'-adenosyl)tetraphosphate (R00126, EC 2.7.7.53). Catalysed by ATP adenylyltransferase: Desru_1052.
- dATP <=> dADP. dATP + Pyruvate <=> dADP + Phosphoenolpyruvate (R01138, EC 2.7.1.40). Catalysed by pyruvate kinase: Desru_1355.
- dADP <=> dAMP. ATP + dAMP <=> ADP + dADP (R01547, EC 2.7.4.3). Catalysed by adenylate kinase: Desru_2299.
- dAMP <=> Deoxyadenosine. dAMP + H2O <=> Deoxyadenosine + Orthophosphate (R02088, EC 3.1.3.5). Catalysed by 5'/3'-nucleotidase: Desru_2214.
- ATP <=> dATP. ATP + Formate <=> dATP + CO2 + H2O (R11634, EC 1.1.98.6). Catalysed by ribonucleoside-triphosphate reductase (formate): Desru_3327.
- Cob(I)yrinate a,c diamide <=> Adenosyl cobyrinate a,c diamide. Cob(I)yrinate a,c diamide + ATP <=> Adenosyl cobyrinate a,c diamide + Triphosphate (R05220, EC 2.5.1.17). Catalysed by cob(I)alamin adenosyltransferase: Desru_0121.
- 1-(5'-Phosphoribosyl)-5-amino-4-imidazolecarboxamide <=> 5-Amino-4-imidazolecarboxyamide. 1-(5'-Phosphoribosyl)-5-amino-4-imidazolecarboxamide + Diphosphate <=> 5-Amino-4-imidazolecarboxyamide + 5-Phospho-alpha-D-ribose 1-diphosphate (R04378, EC 2.4.2.7). Catalysed by adenine phosphoribosyltransferase: Desru_3271.
- IMP <=> Hypoxanthine. IMP + Diphosphate <=> Hypoxanthine + 5-Phospho-alpha-D-ribose 1-diphosphate (R01132, EC 2.4.2.8). Catalysed by hypoxanthine phosphoribosyltransferase: Desru_1270.
- Dimethylallyl diphosphate <=> tRNA containing 6-isopentenyladenosine. Dimethylallyl diphosphate + tRNA adenine <=> Diphosphate + tRNA containing 6-isopentenyladenosine (R01122, EC 2.5.1.75). Catalysed by tRNA dimethylallyltransferase: Desru_1984.
- 2-Oxobutanoate <=> Propanoyl-CoA. 2-Oxobutanoate + CoA <=> Propanoyl-CoA + Formate (R06987, EC 2.3.1.54). Catalysed by formate C-acetyltransferase: Desru_2158.
- D-Fructose <=> D-Fructose 6-phosphate. ATP + D-Fructose <=> ADP + D-Fructose 6-phosphate (R00760, EC 2.7.1.1, 2.7.1.4). Catalysed by hexokinase: Desru_0609; fructokinase: Desru_3131.
- D-Fructose 1-phosphate <=> Glycerone phosphate. D-Fructose 1-phosphate <=> Glycerone phosphate + D-Glyceraldehyde (R02568, EC 4.1.2.13). Catalysed by fructose-bisphosphate aldolase, class II: Desru_3142, Desru_3713.
- beta-D-Glucose <=> beta-D-Glucose 6-phosphate. ATP + beta-D-Glucose <=> ADP + beta-D-Glucose 6-phosphate (R01600, EC 2.7.1.1). Catalysed by hexokinase: Desru_0609.
- CTP <=> CMP. CTP + H2O <=> CMP + Diphosphate (R00515, EC 3.6.1.-). Catalysed by nucleoside triphosphate pyrophosphatase: Desru_1017.
- CMP <=> Cytidine. CMP + H2O <=> Cytidine + Orthophosphate (R00511, EC 3.1.3.5). Catalysed by 5'/3'-nucleotidase: Desru_2214.
- Cytidine <=> Uridine. Cytidine + H2O <=> Uridine + Ammonia (R01878, EC 3.5.4.5). Catalysed by cytidine deaminase: Desru_1153.
- Cytidine <=> Cytosine. Cytidine + Orthophosphate <=> Cytosine + alpha-D-Ribose 1-phosphate (R02296, EC 2.4.2.2). Catalysed by pyrimidine-nucleoside phosphorylase: Desru_3030.
- CMP <=> Cytidine. ATP + Cytidine <=> ADP + CMP (R00513, EC 2.7.1.48). Catalysed by uridine kinase: Desru_0092.
- CMP <=> Cytidine. UTP + Cytidine <=> UDP + CMP (R00516). Catalysed by uridine kinase: Desru_0092.
- CMP <=> Cytidine. GTP + Cytidine <=> GDP + CMP (R00517, EC 2.7.1.48). Catalysed by uridine kinase: Desru_0092.
- CMP <=> Cytidine. dATP + Cytidine <=> dADP + CMP (R01548). Catalysed by uridine kinase: Desru_0092.
- CMP <=> Cytidine. dGTP + Cytidine <=> dGDP + CMP (R02091). Catalysed by uridine kinase: Desru_0092.
- CMP <=> Cytidine. dCTP + Cytidine <=> dCDP + CMP (R02371). Catalysed by uridine kinase: Desru_0092.
- CMP <=> Cytidine. dUTP + Cytidine <=> dUDP + CMP (R02372). Catalysed by uridine kinase: Desru_0092.
- CDP <=> CMP. ATP + CMP <=> ADP + CDP (R00512, EC 2.7.4.25). Catalysed by CMP/dCMP kinase: Desru_2952.
- dUDP <=> dUMP. ATP + dUMP <=> ADP + dUDP (R02098, EC 2.7.4.9). Catalysed by dTMP kinase: Desru_0111, Desru_2897, Desru_2898.
- dUMP <=> dCMP. dCMP + H2O <=> dUMP + Ammonia (R01663, EC 3.5.4.12). Catalysed by dCMP deaminase: Desru_3699.
- dUTP <=> UTP. UTP + Formate <=> dUTP + CO2 + H2O (R11635, EC 1.1.98.6). Catalysed by ribonucleoside-triphosphate reductase (formate): Desru_3327.
- CTP <=> dCTP. CTP + Formate <=> dCTP + CO2 + H2O (R11636, EC 1.1.98.6). Catalysed by ribonucleoside-triphosphate reductase (formate): Desru_3327.
- L-Serine <=> Dehydroalanine. L-Serine <=> Dehydroalanine + H2O (R00590, EC 4.3.1.17). Catalysed by L-serine dehydratase: Desru_2830, Desru_2831.
- L-Serine <=> 5,10-Methylenetetrahydromethanopterin. L-Serine + 5,6,7,8-Tetrahydromethanopterin <=> 5,10-Methylenetetrahydromethanopterin + Glycine + H2O (R09099, EC 2.1.2.1). Catalysed by glycine hydroxymethyltransferase: Desru_3402, Desru_3700.
- Uroporphyrinogen I <=> Coproporphyrinogen I. Uroporphyrinogen I <=> Coproporphyrinogen I + 4 CO2 (R04972, EC 4.1.1.37). Catalysed by uroporphyrinogen decarboxylase: Desru_1516, Desru_1518.
- Hydroxyproline <=> L-1-Pyrroline-3-hydroxy-5-carboxylate. Hydroxyproline + NAD+ <=> L-1-Pyrroline-3-hydroxy-5-carboxylate + NADH + H+ (R03291, EC 1.5.1.2). Catalysed by pyrroline-5-carboxylate reductase: Desru_2914.
- Hydroxyproline <=> L-1-Pyrroline-3-hydroxy-5-carboxylate. Hydroxyproline + NADP+ <=> L-1-Pyrroline-3-hydroxy-5-carboxylate + NADPH + H+ (R03293, EC 1.5.1.2). Catalysed by pyrroline-5-carboxylate reductase: Desru_2914.
- Hydroxyproline <=> (S)-1-Pyrroline-5-carboxylate. Hydroxyproline <=> (S)-1-Pyrroline-5-carboxylate + H2O (R11819, EC 4.2.1.172). Catalysed by trans-4-hydroxy-L-proline dehydratase: Desru_0509.
- alpha-D-Ribose 1-phosphate <=> D-Ribose 5-phosphate (R01057, EC 5.4.2.7). Catalysed by phosphopentomutase: Desru_3031.
- UMP <=> UTP. UTP + H2O <=> UMP + Diphosphate (R00662, EC 3.6.1.-). Catalysed by nucleoside triphosphate pyrophosphatase: Desru_1017.
- UMP <=> Uridine. UMP + H2O <=> Uridine + Orthophosphate (R00963, EC 3.1.3.5). Catalysed by 5'/3'-nucleotidase: Desru_2214.
- UMP <=> Uracil. UMP + Diphosphate <=> Uracil + 5-Phospho-alpha-D-ribose 1-diphosphate (R00966, EC 2.4.2.9). Catalysed by uracil phosphoribosyltransferase: Desru_2708; pyrimidine operon attenuation protein / uracil phosphoribosyltransferase: Desru_2342.
- UMP <=> Uridine. UTP + Uridine <=> UDP + UMP (R00967). Catalysed by uridine kinase: Desru_0092.
- UMP <=> Uridine. GTP + Uridine <=> GDP + UMP (R00968, EC 2.7.1.48). Catalysed by uridine kinase: Desru_0092.
- UMP <=> Uridine. ITP + Uridine <=> IDP + UMP (R00970). Catalysed by uridine kinase: Desru_0092.
- UMP <=> Uridine. dGTP + Uridine <=> dGDP + UMP (R01880). Catalysed by uridine kinase: Desru_0092.
- UMP <=> Uridine. dTTP + Uridine <=> dTDP + UMP (R02097). Catalysed by uridine kinase: Desru_0092.
- UMP <=> Uridine. dCTP + Uridine <=> dCDP + UMP (R02327). Catalysed by uridine kinase: Desru_0092.
- UMP <=> Uridine. dUTP + Uridine <=> dUDP + UMP (R02332). Catalysed by uridine kinase: Desru_0092.
- Thiamin diphosphate <=> Thiamin monophosphate. Thiamin diphosphate + H2O <=> Thiamin monophosphate + Orthophosphate (R00615, EC 3.6.1.-). Catalysed by ribosome biogenesis GTPase / thiamine phosphate phosphatase: Desru_2145, Desru_2303.
- Thiamin diphosphate <=> Thiamin triphosphate. Thiamin diphosphate + ADP <=> Thiamin triphosphate + AMP (R11319, EC 2.7.4.3). Catalysed by adenylate kinase: Desru_2299.
- 1-Phosphatidyl-D-myo-inositol <=> Inositol 1-phosphate. 1-Phosphatidyl-D-myo-inositol + H2O <=> Inositol 1-phosphate + 1,2-Diacyl-sn-glycerol (R03332, EC 3.1.4.3). Catalysed by phospholipase C: Desru_0866, Desru_3165.
- 2-Polyprenyl-6-methoxy-1,4-benzoquinone <=> 2-Polyprenyl-3-methyl-6-methoxy-1,4-benzoquinone. 2-Polyprenyl-6-methoxy-1,4-benzoquinone + S-Adenosyl-L-methionine <=> 2-Polyprenyl-3-methyl-6-methoxy-1,4-benzoquinone + S-Adenosyl-L-homocysteine (R08774). Catalysed by demethylmenaquinone methyltransferase / 2-methoxy-6-polyprenyl-1,4-benzoquinol methylase: Desru_1558.
- Links Ubiquinol and Ubiquinone. 2 Ubiquinol + Oxygen + 4 H+ <=> 2 Ubiquinone + 2 H2O + 4 H+ (R11325, EC 7.1.1.7). Catalysed by cytochrome bd ubiquinol oxidase subunit I: Desru_2444; cytochrome bd ubiquinol oxidase subunit II: Desru_2443.
- L-Aspartate 4-semialdehyde <=> L-Homocysteine. Hydrogen sulfide + L-Aspartate 4-semialdehyde + 2 Reduced ferredoxin + 2 H+ <=> L-Homocysteine + H2O + 2 Oxidized ferredoxin (R12505, EC 2.8.1.16). Catalysed by L-aspartate semialdehyde sulfurtransferase: Desru_0171; L-aspartate semialdehyde sulfurtransferase ferredoxin: Desru_0172.
- meso-2,6-Diaminoheptanedioate <=> UDP-N-acetylmuramoyl-L-alanyl-gamma-D-glutamyl-meso-2,6-diaminopimelate. ATP + UDP-N-acetylmuramoyl-L-alanyl-D-glutamate + meso-2,6-Diaminoheptanedioate <=> ADP + Orthophosphate + UDP-N-acetylmuramoyl-L-alanyl-gamma-D-glutamyl-meso-2,6-diaminopimelate (R02788, EC 6.3.2.13). Catalysed by UDP-N-acetylmuramoyl-L-alanyl-D-glutamate--2,6-diaminopimelate ligase: Desru_3352.
- UDP-N-acetylmuramoyl-L-alanyl-gamma-D-glutamyl-meso-2,6-diaminopimelate <=> UDP-N-acetylmuramoyl-L-alanyl-D-glutamyl-6-carboxy-L-lysyl-D-alanyl-D-alanine. ATP + UDP-N-acetylmuramoyl-L-alanyl-gamma-D-glutamyl-meso-2,6-diaminopimelate + D-Alanyl-D-alanine <=> ADP + Orthophosphate + UDP-N-acetylmuramoyl-L-alanyl-D-glutamyl-6-carboxy-L-lysyl-D-alanyl-D-alanine (R04617, EC 6.3.2.10). Catalysed by UDP-N-acetylmuramoyl-tripeptide--D-alanyl-D-alanine ligase: Desru_3351.
- UDP-N-acetylmuramoyl-L-alanyl-D-glutamyl-6-carboxy-L-lysyl-D-alanyl-D-alanine <=> Undecaprenyl-diphospho-N-acetylmuramoyl-L-alanyl-D-glutamyl-meso-2,6-diaminopimeloyl-D-alanyl-D-alanine. UDP-N-acetylmuramoyl-L-alanyl-D-glutamyl-6-carboxy-L-lysyl-D-alanyl-D-alanine + di-trans,poly-cis-Undecaprenyl phosphate <=> UMP + Undecaprenyl-diphospho-N-acetylmuramoyl-L-alanyl-D-glutamyl-meso-2,6-diaminopimeloyl-D-alanyl-D-alanine (R05630, EC 2.7.8.13). Catalysed by phospho-N-acetylmuramoyl-pentapeptide-transferase: Desru_3350.
- Undecaprenyl-diphospho-N-acetylmuramoyl-L-alanyl-D-glutamyl-meso-2,6-diaminopimeloyl-D-alanyl-D-alanine <=> Undecaprenyl-diphospho-N-acetylmuramoyl-(N-acetylglucosamine)-L-alanyl-D-glutamyl-meso-2,6-diaminopimeloyl-D-alanyl-D-alanine. Undecaprenyl-diphospho-N-acetylmuramoyl-L-alanyl-D-glutamyl-meso-2,6-diaminopimeloyl-D-alanyl-D-alanine + UDP-N-acetyl-alpha-D-glucosamine <=> Undecaprenyl-diphospho-N-acetylmuramoyl-(N-acetylglucosamine)-L-alanyl-D-glutamyl-meso-2,6-diaminopimeloyl-D-alanyl-D-alanine + UDP (R05032, EC 2.4.1.227). Catalysed by UDP-N-acetylglucosamine--N-acetylmuramyl-(pentapeptide) pyrophosphoryl-undecaprenol N-acetylglucosamine transferase: Desru_3347.
- D-Glucuronolactone <=> D-Glucarate. D-Glucuronolactone + NAD+ + 2 H2O <=> D-Glucarate + NADH + H+ (R02957, EC 1.2.1.3). Catalysed by aldehyde dehydrogenase (NAD+): Desru_3510.
- Indole-3-acetaldehyde <=> Indole-3-acetate. Indole-3-acetaldehyde + NAD+ + H2O <=> Indole-3-acetate + NADH + H+ (R02678, EC 1.2.1.3). Catalysed by aldehyde dehydrogenase (NAD+): Desru_3510.
- Phenylacetyl-CoA <=> Phenylacetic acid. Phenylacetyl-CoA + H2O <=> Phenylacetic acid + CoA (R09840, EC 3.1.2.-). Catalysed by acyl-CoA thioesterase: Desru_2806.
- 3-Hydroxyanthranilate <=> Cinnavalininate. 2 3-Hydroxyanthranilate + 4 Oxygen <=> Cinnavalininate + 2 Superoxide + 2 Hydrogen peroxide + 2 H+ (R02670, EC 1.11.1.6). Catalysed by catalase: Desru_1398.
- Nicotinate D-ribonucleotide <=> Nicotinate D-ribonucleoside. Nicotinate D-ribonucleotide + H2O <=> Nicotinate D-ribonucleoside + Orthophosphate (R03346, EC 3.1.3.5). Catalysed by 5'/3'-nucleotidase: Desru_2214.
- NAD+ <=> NADP+. ATP + NAD+ <=> ADP + NADP+ (R00104, EC 2.7.1.23). Catalysed by NAD+ kinase: Desru_3065.
- NAD+ <=> Nicotinamide. NAD+ + Histone N6-acetyl-L-lysine + H2O <=> Nicotinamide + Histone-L-lysine + O-Acetyl-ADP-ribose + H+ (R10633, EC 2.3.1.286). Catalysed by NAD-dependent protein deacetylase/lipoamidase: Desru_2557.
- NAD+ <=> Nicotinamide. NAD+ + Protein N6-acetyl-L-lysine + H2O <=> Nicotinamide + Protein lysine + O-Acetyl-ADP-ribose + H+ (R10634, EC 2.3.1.286). Catalysed by NAD-dependent protein deacetylase/lipoamidase: Desru_2557.
- dGDP <=> dGTP. dGTP + Pyruvate <=> dGDP + Phosphoenolpyruvate (R01858, EC 2.7.1.40). Catalysed by pyruvate kinase: Desru_1355.
- dGDP <=> dGMP. ATP + dGMP <=> ADP + dGDP (R02090, EC 2.7.4.8). Catalysed by guanylate kinase: Desru_2318.
- dCDP <=> dCMP. ATP + dCMP <=> ADP + dCDP (R01665, EC 2.7.4.25). Catalysed by CMP/dCMP kinase: Desru_2952.
- L-Alanine <=> Pyruvate. L-Alanine + NAD+ + H2O <=> Pyruvate + Ammonia + NADH + H+ (R00396, EC 1.4.1.1). Catalysed by alanine dehydrogenase: Desru_0588, Desru_2884.
- L-Alanine <=> D-Alanine (R00401, EC 5.1.1.1). Catalysed by alanine racemase: Desru_0782.
- Formylmethanofuran <=> Formate. Formylmethanofuran + H2O <=> Formate + Methanofuran (R08060, EC 1.2.7.12). Catalysed by formylmethanofuran dehydrogenase subunit E: Desru_1712.
- Formate <=> CO2. Formate + NAD+ <=> H+ + CO2 + NADH (R00519, EC 1.17.1.9). Catalysed by formate dehydrogenase major subunit: Desru_0422, Desru_0423, Desru_3010, Desru_3011, Desru_3196; formate dehydrogenase iron-sulfur subunit: Desru_0424, Desru_2601, Desru_3009, Desru_3432.
- Formate <=> CO2. Formate + Coenzyme F420 <=> CO2 + Reduced coenzyme F420 (R10797, EC 1.17.98.3). Catalysed by formate dehydrogenase (coenzyme F420) beta subunit: Desru_0208, Desru_0215, Desru_2695.
- Indole <=> L-Tryptophan. L-Serine + Indole <=> L-Tryptophan + H2O (R00674, EC 4.2.1.20). Catalysed by tryptophan synthase alpha chain: Desru_1365; tryptophan synthase beta chain: Desru_1364.
- O-Phospho-L-serine <=> L-Cysteine. O-Phospho-L-serine + Hydrogen sulfide <=> L-Cysteine + Orthophosphate (R07274, EC 2.5.1.47). Catalysed by cysteine synthase: Desru_0759, Desru_2656.
- Thymine <=> Thymidine. Thymidine + Orthophosphate <=> Thymine + 2-Deoxy-D-ribose 1-phosphate (R01570, EC 2.4.2.2). Catalysed by pyrimidine-nucleoside phosphorylase: Desru_3030.
- dTTP <=> dTMP. dTTP + H2O <=> dTMP + Diphosphate (R11323, EC 3.6.1.-). Catalysed by nucleoside triphosphate pyrophosphatase: Desru_1017.
- Thymidine <=> dTMP. dTMP + H2O <=> Thymidine + Orthophosphate (R01569, EC 3.1.3.5). Catalysed by 5'/3'-nucleotidase: Desru_2214.
- Biotin <=> Biotinyl-5'-AMP. ATP + Biotin <=> Diphosphate + Biotinyl-5'-AMP (R01074, EC 6.3.4.15). Catalysed by BirA family transcriptional regulator, biotin operon repressor / biotin---[acetyl-CoA-carboxylase] ligase: Desru_0246.
- Biotinyl-5'-AMP <=> Holo-[carboxylase]. Biotinyl-5'-AMP + Apo-[carboxylase] <=> AMP + Holo-[carboxylase] (R05145, EC 6.3.4.15). Catalysed by BirA family transcriptional regulator, biotin operon repressor / biotin---[acetyl-CoA-carboxylase] ligase: Desru_0246.
- HCO3- <=> CO2. HCO3- + H+ <=> CO2 + H2O (R10092, EC 4.2.1.1). Catalysed by carbonic anhydrase: Desru_3461.
- Maltose <=> D-Glucose. Amylose + n D-Glucose <=> n Maltose (R05196, EC 2.4.1.25). Catalysed by 4-alpha-glucanotransferase: Desru_2583.
- S-Adenosyl-L-homocysteine <=> S-Inosyl-L-homocysteine. S-Adenosyl-L-homocysteine + H2O <=> S-Inosyl-L-homocysteine + Ammonia (R00193, EC 3.5.4.28). Catalysed by 5-methylthioadenosine/S-adenosylhomocysteine deaminase: Desru_1791.
- O-Acetyl-L-serine <=> S-Sulfo-L-cysteine. O-Acetyl-L-serine + Thiosulfate <=> S-Sulfo-L-cysteine + Acetate (R03132, EC 2.5.1.144). Catalysed by S-sulfo-L-cysteine synthase (O-acetyl-L-serine-dependent): Desru_0448.
- (S)-3-Sulfolactate <=> 3-Sulfopyruvate. (S)-3-Sulfolactate + NAD+ <=> 3-Sulfopyruvate + NADH + H+ (R05693, EC 1.1.1.310). Catalysed by (S)-sulfolactate dehydrogenase: Desru_0084, Desru_1692.
- (2R)-3-Sulfolactate <=> Pyruvate. (2R)-3-Sulfolactate <=> Pyruvate + HSO3- (R07633, EC 4.4.1.24). Catalysed by (2R)-sulfolactate sulfo-lyase subunit alpha: Desru_0086, Desru_0601, Desru_1694, Desru_1700; (2R)-sulfolactate sulfo-lyase subunit beta: Desru_0087, Desru_0600, Desru_1695, Desru_1701.
- Reduced FMN <=> Prenylated FMNH2. Dimethylallyl phosphate + Reduced FMN <=> Prenylated FMNH2 + Orthophosphate (R11225, EC 2.5.1.129). Catalysed by flavin prenyltransferase: Desru_1156.
- S-(Hydroxymethyl)glutathione <=> S-Formylglutathione. S-(Hydroxymethyl)glutathione + NAD+ <=> S-Formylglutathione + NADH + H+ (R06983, EC 1.1.1.284). Catalysed by S-(hydroxymethyl)glutathione dehydrogenase / alcohol dehydrogenase: Desru_2528.
- Methylamine <=> N-Methyl-L-glutamate. Methylamine + L-Glutamate <=> Ammonia + N-Methyl-L-glutamate (R01586, EC 2.1.1.21). Catalysed by methylamine---glutamate N-methyltransferase subunit C: Desru_2360.
- D-Galactaro-1,4-lactone <=> 5-Dehydro-4-deoxy-D-glucarate (R10847, EC 5.5.1.27). Catalysed by D-galactarolactone cycloisomerase: Desru_2534.
- Molybdoenzyme molybdenum cofactor <=> Guanylyl molybdenum cofactor. Molybdoenzyme molybdenum cofactor + GTP <=> Guanylyl molybdenum cofactor + Diphosphate (R11581, EC 2.7.7.77). Catalysed by molybdenum cofactor guanylyltransferase: Desru_3013.
